One subsystem of 1693.0 (lanl/friendlyNets), a genome-scale metabolic model of Bifidobacterium minimum: 14 reactions and 16 genes.
The model file names no subsystems; reactions are grouped by the subsystem or pathway that their identifiers have in BiGG, VMH, KEGG or MetaCyc, so a group may be only a fragment of its pathway.

1. Nicotinamide amidohydrolase, EC 3.5.1.19, 3.5.1.4
   Nicotinamide + H2O → Niacin + NH3  (cytosol)
   Genes: KFI72350.1

2. nicotinic acid mononucleotide pyrophosphorylase, EC 2.4.2.11, 6.3.4.21
   H2O + ATP + PRPP + Niacin → ADP + Phosphate + PPi + H+ + Nicotinate ribonucleotide  (cytosol)
   Genes: KFI73629.1

3. Nicotinate D-ribonucleotide phosphohydrolase, EC 3.1.3.5
   Nicotinate ribonucleotide + H2O → Nicotinate D-ribonucleoside + Phosphate  (cytosol)
   Genes: KFI73267.1 or KFI71341.1 or KFI71342.1

4. Nicotinamide-D-ribonucleotide amidohydrolase, EC 3.5.1.42
   Nicotinamide ribonucleotide + H2O ⇌ NH3 + Nicotinate ribonucleotide  (cytosol)
   Genes: KFI72065.1

5. ATP:nicotinamide-nucleotide adenylyltransferase, EC 2.7.7.1, 2.7.7.18
   ATP + Nicotinate ribonucleotide ⇌ Deamido-NAD + PPi  (cytosol)
   Genes: KFI72549.1

6. deamido-NAD+:ammonia ligase (AMP-forming), EC 6.3.1.5, 6.3.5.1
   ATP + NH3 + Deamido-NAD → NAD + PPi + AMP + 2 H+  (cytosol)
   Genes: KFI72038.1

7. Nicotinate D-ribonucleotide:diphosphate phosphoribosyltransferase, EC 2.4.2.11
   PPi + Nicotinate ribonucleotide ⇌ PRPP + Niacin  (cytosol)
   Genes: KFI73629.1

8. Nicotinate-nucleotide:pyrophosphate phosphoribosyltransferase (carboxylating), EC 2.4.2.19
   H+ + PRPP + Quinolinate → CO2 + PPi + Nicotinate ribonucleotide  (cytosol)
   Genes: KFI71336.1

9. NAD+ phosphohydrolase, EC 3.6.1.22, 3.6.1.9
   H2O + NAD → AMP + 2 H+ + Nicotinamide ribonucleotide  (cytosol)
   Genes: KFI73911.1

10. ATP:nicotinamide-nucleotide adenylyltransferase, EC 2.7.7.1, 2.7.7.18
   ATP + Nicotinamide ribonucleotide → NAD + PPi  (cytosol)
   Genes: KFI72549.1

11. NADPH:NAD+ oxidoreductase (B-specific), EC 1.6.1.1, 1.6.1.2, 1.6.1.3
   NAD + NADPH ⇌ NADH + NADP  (cytosol)
   Genes: KFI72692.1 or KFI72693.1 or KFI72694.1

12. ATP:NAD+ 2'-phosphotransferase, EC 2.7.1.23
   ATP + NAD → NADP + ADP + H+  (cytosol)
   Genes: KFI72543.1

13. L-aspartate:oxygen oxidoreductase, EC 1.4.3.16
   O2 + L-Aspartate → H2O2 + H+ + Iminoaspartate  (cytosol)
   Genes: KFI71337.1

14. glycerone phosphate:iminosuccinate alkyltransferase (cyclizing), EC 2.5.1.72
   Glycerone-phosphate + Iminoaspartate → Quinolinate + 2 H2O + Phosphate  (cytosol)
   Genes: KFI71338.1

Subsystem: Nicotinate and nicotinamide metabolism